Reactions with no subsystem in Latilactobacillus sakei (part 1 of 2)
Subsystem of Lactobacillus sakei strain Probio65 (Tjmoutinho/Lactobacillus), a genome-scale metabolic model of Latilactobacillus sakei. It holds 261 reactions and 199 genes.

1. N-Acyl-L-aspartate amidohydrolase (rxn00390_c), EC 3.5.1.15
   H2O + N-Acyl-L-aspartate ⇌ L-Aspartate + Carboxylic acid  (cytosol)
   Genes: 1599__SBML_DOT5SBML_DOT__peg_._982

2. aminopeptidase (rxn12637_c), EC 3.4.13.18
   H2O + gly-asp-L ⇌ Glycine + L-Aspartate  (cytosol)
   Genes: 1599__SBML_DOT5SBML_DOT__peg_._730

3. Gly-Phe aminopeptidase (rxn12846_c), EC 3.4.11.2
   H2O + Gly-Phe ⇌ Glycine + L-Phenylalanine  (cytosol)
   Genes: 1599__SBML_DOT5SBML_DOT__peg_._730

4. aminopeptidase (rxn12641_c), EC 3.4.13.18
   H2O + L-alanylglycine ⇌ Glycine + L-Alanine  (cytosol)
   Genes: 1599__SBML_DOT5SBML_DOT__peg_._730

5. Gly-Try aminopeptidase (rxn12847_c), EC 3.4.11.2
   H2O + Gly-Tyr ⇌ Glycine + L-Tyrosine  (cytosol)
   Genes: 1599__SBML_DOT5SBML_DOT__peg_._730

6. aminopeptidase (rxn12646_c), EC 3.4.13.18
   H2O + Gly-Gln ⇌ Glycine + L-Glutamine  (cytosol)
   Genes: 1599__SBML_DOT5SBML_DOT__peg_._730

7. Gly-Cys aminopeptidase (rxn12844_c), EC 3.4.11.2
   H2O + Gly-Cys ⇌ Glycine + L-Cysteine  (cytosol)
   Genes: 1599__SBML_DOT5SBML_DOT__peg_._730

8. methionyl aminopeptidase (rxn12634_c)
   H2O + gly-glu-L ⇌ L-Glutamate + Glycine  (cytosol)
   Genes: 1599__SBML_DOT5SBML_DOT__peg_._730

9. 10-Formyltetrahydrofolate:L-glutamate ligase (ADP-forming) (rxn01210_c), EC 6.3.2.12, 6.3.2.17
   ATP + L-Glutamate + 10-Formyltetrahydrofolate → ADP + Phosphate + H+ + 10-Formyl-THF-L-glutamate  (cytosol)
   Genes: (1599__SBML_DOT5SBML_DOT__peg_._326 or 1599__SBML_DOT5SBML_DOT__peg_._72) and (1599__SBML_DOT5SBML_DOT__peg_._326 or 1599__SBML_DOT5SBML_DOT__peg_._72)

10. methionyl aminopeptidase (rxn12640_c)
   H2O + ala-L-glu-L ⇌ L-Glutamate + L-Alanine  (cytosol)
   Genes: 1599__SBML_DOT5SBML_DOT__peg_._730

11. 4-Hydroxy-L-glutamate:2-oxoglutarate aminotransferase (rxn02339_c), EC 2.6.1.23
   2-Oxoglutarate + 4-Hydroxy-L-glutamate ⇌ L-Glutamate + 4-Hydroxy-2-oxoglutarate  (cytosol)
   Genes: 1599__SBML_DOT5SBML_DOT__peg_._1524

12. ATP:L-glutamate 1-phosphotransferase (rxn00181_c), EC 2.7.2.13
   ATP + L-Glutamate + H+ ⇌ ADP + L-Glutamyl 1-phosphate  (cytosol)
   Genes: 1599__SBML_DOT5SBML_DOT__peg_._1762

13. GramPositiveBiomass auto biomass (bio1)
   41.2914 ATP + 0.00793966 NAD + 0.00793966 NADP + 0.00793966 CoA + 0.00793966 FAD + 0.00793966 Pyridoxal phosphate + 0.00793966 S-Adenosyl-L-methionine + 0.261005 L-Glutamate + 0.00793966 Heme + 0.00793966 Mn2+ + 0.409331 Glycine + 0.00793966 Zn2+ + 0.267561 L-Alanine + 0.0424026 GTP + 0.323695 L-Lysine + 0.148326 L-Aspartate + 0.00793966 GSH + 0.00793966 Sulfate + 0.193398 L-Arginine + 0.0261242 CTP + 0.261005 L-Glutamine + 0.216753 L-Serine + 0.00793966 TPP + 0.00793966 Cu2+ + 0.113498 L-Methionine + 0.0282247 UTP + 0.00793966 Ca2+ + 0.0544956 L-Tryptophan + 0.176189 L-Phenylalanine + 41.257 H+ + 0.11104 L-Tyrosine + 0.056954 L-Cysteine + 0.00793966 Tetrahydrofolate + 0.00793966 Cl- + 0.34746 L-Leucine + 0.0158191 dATP + 0.00793966 Putrescine + 0.0819482 L-Histidine + 0.161028 L-Proline + 0.148326 L-Asparagine + 0.00793966 Co2+ + 0.307716 L-Valine + 0.186842 L-Threonine + 0.00793966 Calomide + 0.00793966 10-Formyltetrahydrofolate + 0.00793966 K+ + 0.00793966 Riboflavin + 0.0110567 dGTP + 0.00793966 Mg + 0.00793966 Spermidine + 0.270429 L-Isoleucine + 0.00793966 5-Methyltetrahydrofolate + 0.0110567 dCTP + 0.0158191 TTP + 0.00793966 Siroheme + 0.00180606 Bactoprenyl diphosphate + 0.00793966 Fe2+ + 0.00793966 fe3 + 0.00180606 tcam + 0.00793966 ACP + 0.00793966 2-Demethylmenaquinone 8 + 0.00793966 Menaquinone 8 + 0.00858713 phosphatidylethanolamine dioctadecanoyl + 0.00858713 Phosphatidylglycerol dioctadecanoyl + 0.00793966 Ubiquinone-8 + 0.00180606 Peptidoglycan polymer (n subunits) + 0.00180606 glycerol teichoic acid (n=45), linked, unsubstituted + 0.00180606 glycerol teichoic acid (n=45), linked, D-ala substituted + 0.00180606 glycerol teichoic acid (n=45), linked, glucose substituted + 0.00858713 Diisoheptadecanoylphosphatidylethanolamine + 0.00858713 Dianteisoheptadecanoylphosphatidylethanolamine + 0.00858713 Diisoheptadecanoylphosphatidylglycerol + 0.00858713 Dianteisoheptadecanoylphosphatidylglycerol + 0.00180606 Stearoyllipoteichoic acid (n=24), linked, unsubstituted + 0.00180606 Isoheptadecanoyllipoteichoic acid (n=24), linked, unsubstituted + 0.00180606 Anteisoheptadecanoyllipoteichoic acid (n=24), linked, unsubstituted + 0.00180606 Stearoyllipoteichoic acid (n=24), linked, glucose substituted + 0.00180606 Isoheptadecanoyllipoteichoic acid (n=24), linked, glucose substituted + 0.00180606 Anteisoheptadecanoyllipoteichoic acid (n=24), linked, glucose substituted + 0.00180606 Stearoyllipoteichoic acid (n=24), linked, N-acetyl-D-glucosamine + 0.00180606 Isoheptadecanoyllipoteichoic acid (n=24), linked, N-acetyl-D-glucosamine + 0.00180606 Anteisoheptadecanoyllipoteichoic acid (n=24), linked, N-acetyl-D-glucosamine + 0.00180606 Stearoyllipoteichoic acid (n=24), linked, D-alanine substituted + 0.00180606 Isoheptadecanoyllipoteichoic acid (n=24), linked, D-alanine substituted + 0.00180606 Anteisoheptadecanoyllipoteichoic acid (n=24), linked, D-alanine substituted + 0.00858713 Stearoylcardiolipin (B. subtilis) + 0.00858713 Isoheptadecanoylcardiolipin (B. subtilis) + 0.00858713 Anteisoheptadecanoylcardiolipin (B. subtilis) + Protein biosynthesis + DNA replication + RNA transcription → 45.354 H2O + 41.257 ADP + 41.2491 Phosphate + 0.184898 PPi + 0.00793966 Dimethylbenzimidazole + 0.00793966 Cobinamide + Biomass + 0.00793966 apo-ACP + 0.00722423 Peptidoglycan polymer (n-1 subunits)  (cytosol)

14. Peptidoglycan subunit synthesis (rxn10199_c)
   Undecaprenyl-diphospho-N-acetylmuramoyl--N-acetylglucosamine-L-ala-D-glu-meso-2-6-diaminopimeloyl-D-ala-D-ala + Peptidoglycan polymer (n-1 subunits) ⇌ Bactoprenyl diphosphate + Peptidoglycan polymer (n subunits)  (cytosol)
   Genes: 1599__SBML_DOT5SBML_DOT__peg_._136 or 1599__SBML_DOT5SBML_DOT__peg_._1567 or 1599__SBML_DOT5SBML_DOT__peg_._1777

15. Teichoic acid (D-alanine substituted) export (rxn10196_c), EC 3.6.3.40
   Prenol-45n teichoic acid-alanine substituted + Peptidoglycan polymer (n-1 subunits) → H+ + Undecaprenylphosphate + glycerol teichoic acid (n=45), linked, D-ala substituted  (cytosol)

16. Teichoic acid (glucose substituted) export (rxn10195_c), EC 3.6.3.40
   Prenol-45n teichoic acid-glucose substituted + Peptidoglycan polymer (n-1 subunits) → H+ + Undecaprenylphosphate + glycerol teichoic acid (n=45), linked, glucose substituted  (cytosol)

17. Teichoic acid (unsubstituted) export (rxn10194_c), EC 3.6.3.40
   Prenol-45n teichoic acid + Peptidoglycan polymer (n-1 subunits) → H+ + Undecaprenylphosphate + glycerol teichoic acid (n=45), linked, unsubstituted  (cytosol)

18. methionyl aminopeptidase (rxn12644_c)
   H2O + ala-L-Thr-L ⇌ L-Alanine + L-Threonine  (cytosol)
   Genes: 1599__SBML_DOT5SBML_DOT__peg_._730

19. aminopeptidase (rxn12639_c), EC 3.4.13.18
   H2O + Ala-Gln ⇌ L-Alanine + L-Glutamine  (cytosol)
   Genes: 1599__SBML_DOT5SBML_DOT__peg_._730

20. aminopeptidase (rxn12633_c), EC 3.4.13.18
   H2O + ala-L-asp-L ⇌ L-Alanine + L-Aspartate  (cytosol)
   Genes: 1599__SBML_DOT5SBML_DOT__peg_._730

21. aminopeptidase (rxn12642_c), EC 3.4.13.18
   H2O + Ala-His ⇌ L-Alanine + L-Histidine  (cytosol)
   Genes: 1599__SBML_DOT5SBML_DOT__peg_._730

22. methionyl aminopeptidase (rxn12636_c)
   H2O + H+ + met-L-ala-L ⇌ L-Alanine + L-Methionine  (cytosol)
   Genes: 1599__SBML_DOT5SBML_DOT__peg_._730

23. aminopeptidase (rxn12635_c), EC 3.4.13.18
   H2O + Gly-Met ⇌ Glycine + L-Methionine  (cytosol)
   Genes: 1599__SBML_DOT5SBML_DOT__peg_._730

24. Gly-Leu aminopeptidase (rxn12845_c), EC 3.4.11.2
   H2O + Gly-Leu ⇌ Glycine + L-Leucine  (cytosol)
   Genes: 1599__SBML_DOT5SBML_DOT__peg_._730

25. Glycodeoxycholate amidohydrolase (rxn03094_c), EC 3.5.1.24
   H2O + Glycodeoxycholate ⇌ Glycine + Deoxycholate  (cytosol)
   Genes: 1599__SBML_DOT5SBML_DOT__peg_._84

26. methionyl aminopeptidase (rxn12645_c)
   H2O + gly-asn-L ⇌ Glycine + L-Asparagine  (cytosol)
   Genes: 1599__SBML_DOT5SBML_DOT__peg_._730

27. Taurodeoxycholate amidohydrolase (rxn03095_c), EC 3.5.1.24
   H2O + Taurodeoxycholate ⇌ Taurine + Deoxycholate  (cytosol)
   Genes: 1599__SBML_DOT5SBML_DOT__peg_._84

28. thiazole phosphate synthesis (rxn09310_c)
   ATP + L-Tyrosine + L-Cysteine + 1-deoxy-D-xylulose5-phosphate → H2O + CO2 + PPi + AMP + L-Alanine + 2 H+ + 4-Methyl-5--2-phosphoethyl-thiazole + 4-Hydroxy-benzylalcohol  (cytosol)
   Genes: 1599__SBML_DOT5SBML_DOT__peg_._1950

29. O-Acylcarnitine acylhydrolase (rxn06062_c), EC 3.1.1.28
   H2O + O-Acylcarnitine ⇌ Carboxylic acid + H+ + Carnitine  (cytosol)
   Genes: 1599__SBML_DOT5SBML_DOT__peg_._1620

30. Acyl-CoA hydrolase (rxn05824_c), EC 3.1.2.18, 3.1.2.19, 3.1.2.20
   H2O + Acyl-CoA ⇌ CoA + Carboxylic acid + 2 H+  (cytosol)
   Genes: 1599__SBML_DOT5SBML_DOT__peg_._1800

31. rxn07056 (rxn07056_c), EC 3.5.1.1, 3.5.1.12, 3.5.1.19
   H2O + Amide ⇌ NH3 + Carboxylic acid  (cytosol)
   Genes: 1599__SBML_DOT5SBML_DOT__peg_._1327

32. palmitoyl-lipoteichoic acid synthesis (n=24), linked, glucose substituted (rxn10298_c), EC 2.4.1.52
   24 UDP-glucose + Palmitoyllipoteichoic acid (n=24), linked, unsubstituted ⇌ 24 UDP + Palmitoyllipoteichoic acid (n=24), linked, glucose substituted  (cytosol)
   Genes: 1599__SBML_DOT5SBML_DOT__peg_._787

33. [Acyl-carrier-protein] acetyltransferase (rxn05457_c)
   CoA + Myristoyl-ACP ⇌ Myristoyl-CoA + ACP  (cytosol)
   Genes: 1599__SBML_DOT5SBML_DOT__peg_._39

34. stearyl-ACP:[acyl-carrier-protein] transferase (rxn05459_c), EC 2.3.1.3
   CoA + H+ + Octodecanoyl-ACP ⇌ strcoa + ACP  (cytosol)
   Genes: 1599__SBML_DOT5SBML_DOT__peg_._39

35. 13-methyl-tetra-decanoyl-ACP:[acyl-carrier-protein] transferase (rxn05453_c), EC 2.3.1.0
   CoA + 2 H+ + 13-methyl-tetra-decanoyl-ACP ⇌ fa3coa + ACP  (cytosol)
   Genes: 1599__SBML_DOT5SBML_DOT__peg_._39

36. 2-methylbutanoyl-CoA:[acyl-carrier-protein] transferase (rxn05358_c), EC 2.3.1.0
   2-Methylbutyryl-CoA + ACP ⇌ CoA + H+ + 2-methylbutyryl-ACP  (cytosol)
   Genes: 1599__SBML_DOT5SBML_DOT__peg_._39

37. 4-methyl-3-oxo-hexanoyl-ACP:malonyl-[acyl-carrier-protein] C-acyltransferase (decarboxylating) (rxn05359_c), EC 2.3.1.0
   Malonyl-acyl-carrierprotein- + 2-methylbutyryl-ACP → CO2 + ACP + 4-methyl-3-oxo-hexanoyl-ACP  (cytosol)
   Genes: 1599__SBML_DOT5SBML_DOT__peg_._37 and 1599__SBML_DOT5SBML_DOT__peg_._41

38. 2-methylpropionyl-CoA:[acyl-carrier-protein] transferase (rxn05408_c), EC 2.3.1.0
   Isobutyryl-CoA + ACP ⇌ CoA + H+ + isobutyryl-ACP  (cytosol)
   Genes: 1599__SBML_DOT5SBML_DOT__peg_._39

39. 2-methylpropionyl-ACP:malonyl-[acyl-carrier-protein] C-acyltransferase (decarboxylating) (rxn05409_c), EC 2.3.1.0
   Malonyl-acyl-carrierprotein- + isobutyryl-ACP → CO2 + ACP + 4-methyl-3-oxo-pentanoyl-ACP  (cytosol)
   Genes: 1599__SBML_DOT5SBML_DOT__peg_._37 and 1599__SBML_DOT5SBML_DOT__peg_._41

40. 14-methyl-hexa-decanoyl-ACP:[acyl-carrier-protein] transferase (rxn05452_c), EC 2.3.1.0
   CoA + 2 H+ + 14-methyl-hexa-decanoyl-ACP ⇌ fa12coa + ACP  (cytosol)
   Genes: 1599__SBML_DOT5SBML_DOT__peg_._39

41. anteisoheptadecanoyl-1-acylglycerol-3-phosphate O-acyltransferase (rxn10215_c), EC 2.3.1.51
   fa12coa + 1-anteisoheptadecanoyl-sn-glycerol 3-phosphate → CoA + H+ + 1,2-dianteisoheptadecanoyl-sn-glycerol 3-phosphate  (cytosol)

42. anteisoheptadecanoyl-phosphatidate cytidylyltransferase (rxn10221_c), EC 2.7.7.41
   CTP + 1,2-dianteisoheptadecanoyl-sn-glycerol 3-phosphate ⇌ PPi + H+ + CDP-1,2-dianteisoheptadecanoylglycerol  (cytosol)
   Genes: 1599__SBML_DOT5SBML_DOT__peg_._475

43. anteisoheptadecanoyl-CDPdiacylglycerol:sn-glycerol-3-phosphate 3-phosphatidyltransferase (rxn10260_c), EC 2.7.8.5
   Glycerol-3-phosphate + CDP-1,2-dianteisoheptadecanoylglycerol ⇌ CMP + Dianteisoheptadecanoylphosphatidylglycerophosphate  (cytosol)
   Genes: 1599__SBML_DOT5SBML_DOT__peg_._1634

44. anteisoheptadecanoyl-Phosphatidylglycerophosphate phosphohydrolase (rxn10266_c), EC 3.1.3.27
   H2O + Dianteisoheptadecanoylphosphatidylglycerophosphate → Phosphate + H+ + Dianteisoheptadecanoylphosphatidylglycerol  (cytosol)

45. anteisoheptadecanoyl-cardiolipin synthase (rxn10338_c)
   2 Dianteisoheptadecanoylphosphatidylglycerol → Glycerol + Anteisoheptadecanoylcardiolipin (B. subtilis)  (cytosol)

46. Glycerophosphodiester phosphodiesterase (Glycerophosphoglycerol) (rxn08669_c), EC 3.1.4.46
   H2O + Glycerophosphoglycerol ⇌ H+ + Glycerol-3-phosphate + Glycerol  (cytosol)
   Genes: 1599__SBML_DOT5SBML_DOT__peg_._1379 or 1599__SBML_DOT5SBML_DOT__peg_._1381 or 1599__SBML_DOT5SBML_DOT__peg_._1576 or 1599__SBML_DOT5SBML_DOT__peg_._1727

47. isopentadecanoyl-CDPdiacylglycerol:sn-glycerol-3-phosphate 3-phosphatidyltransferase (rxn10262_c), EC 2.7.8.5
   Glycerol-3-phosphate + CDP-1,2-diisopentadecanoylglycerol ⇌ CMP + Diisopentadecanoylphosphatidylglycerophosphate  (cytosol)
   Genes: 1599__SBML_DOT5SBML_DOT__peg_._1634

48. anteisopentadecanoyl-CDPdiacylglycerol:sn-glycerol-3-phosphate 3-phosphatidyltransferase (rxn10263_c), EC 2.7.8.5
   Glycerol-3-phosphate + CDP-1,2-dianteisopentadecanoylglycerol ⇌ CMP + Dianteisopentadecanoylphosphatidylglycerophosphate  (cytosol)
   Genes: 1599__SBML_DOT5SBML_DOT__peg_._1634

49. Phosphatidylglycerol synthase (n-C16:0) (rxn09111_c), EC 2.7.8.5
   Glycerol-3-phosphate + CDP-1,2-dihexadecanoylglycerol ⇌ CMP + Phosphatidylglycerophosphate dihexadecanoyl  (cytosol)
   Genes: 1599__SBML_DOT5SBML_DOT__peg_._1634

50. Phosphatidylglycerol synthase (n-C18:1) (rxn09114_c), EC 2.7.8.5
   Glycerol-3-phosphate + CDP-1,2-dioctadec-11-enoylglycerol ⇌ CMP + Phosphatidylglycerophosphate dioctadec-11-enoyl  (cytosol)
   Genes: 1599__SBML_DOT5SBML_DOT__peg_._1634

51. isohexadecanoyl-CDPdiacylglycerol:sn-glycerol-3-phosphate 3-phosphatidyltransferase (rxn10264_c), EC 2.7.8.5
   Glycerol-3-phosphate + CDP-1,2-diisohexadecanoylglycerol ⇌ CMP + Diisohexadecanoylphosphatidylglycerophosphate  (cytosol)
   Genes: 1599__SBML_DOT5SBML_DOT__peg_._1634

52. glycerol-3-phosphate dehydrogenase (menaquinone-8) (rxn08557_c), EC 1.1.99.5
   Glycerol-3-phosphate + Menaquinone 8 → Glycerone-phosphate + Menaquinol 8  (cytosol)
   Genes: 1599__SBML_DOT5SBML_DOT__peg_._1806

53. Phosphatidylglycerol synthase (n-C18:0) (rxn09113_c), EC 2.7.8.5
   Glycerol-3-phosphate + CDP-1,2-dioctadecanoylglycerol ⇌ CMP + Phosphatidylglycerophosphate dioctadecanoyl  (cytosol)
   Genes: 1599__SBML_DOT5SBML_DOT__peg_._1634

54. Phosphatidylglycerol synthase (n-C14:1) (rxn09110_c), EC 2.7.8.5
   Glycerol-3-phosphate + CDP-1,2-ditetradec-7-enoylglycerol ⇌ CMP + Phosphatidylglycerophosphate ditetradec-7-enoyl  (cytosol)
   Genes: 1599__SBML_DOT5SBML_DOT__peg_._1634

55. Phosphatidylglycerol synthase (n-C14:0) (rxn09109_c), EC 2.7.8.5
   Glycerol-3-phosphate + CDP-1,2-ditetradecanoylglycerol ⇌ CMP + Phosphatidylglycerophosphate ditetradecanoyl  (cytosol)
   Genes: 1599__SBML_DOT5SBML_DOT__peg_._1634

56. isoheptadecanoyl-CDPdiacylglycerol:sn-glycerol-3-phosphate 3-phosphatidyltransferase (rxn10259_c), EC 2.7.8.5
   Glycerol-3-phosphate + CDP-1,2-diisoheptadecanoylglycerol ⇌ CMP + Diisoheptadecanoylphosphatidylglycerophosphate  (cytosol)
   Genes: 1599__SBML_DOT5SBML_DOT__peg_._1634

57. isoheptadecanoyl-Phosphatidylglycerophosphate phosphohydrolase (rxn10265_c), EC 3.1.3.27
   H2O + Diisoheptadecanoylphosphatidylglycerophosphate → Phosphate + H+ + Diisoheptadecanoylphosphatidylglycerol  (cytosol)

58. isoheptadecanoyl-cardiolipin synthase (rxn10337_c)
   2 Diisoheptadecanoylphosphatidylglycerol → Glycerol + Isoheptadecanoylcardiolipin (B. subtilis)  (cytosol)

59. isotetradecanoyl-CDPdiacylglycerol:sn-glycerol-3-phosphate 3-phosphatidyltransferase (rxn10261_c), EC 2.7.8.5
   Glycerol-3-phosphate + CDP-1,2-diisotetradecanoylglycerol ⇌ CMP + Diisotetradecanoylphosphatidylglycerophosphate  (cytosol)
   Genes: 1599__SBML_DOT5SBML_DOT__peg_._1634

60. Phosphatidylglycerol synthase (n-C12:0) (rxn09108_c), EC 2.7.8.5
   Glycerol-3-phosphate + CDP-1,2-didodecanoylglycerol ⇌ CMP + Phosphatidylglycerophosphate didodecanoyl  (cytosol)
   Genes: 1599__SBML_DOT5SBML_DOT__peg_._1634

61. Phosphatidylglycerol synthase (n-C16:1) (rxn09112_c), EC 2.7.8.5
   Glycerol-3-phosphate + CDP-1,2-dihexadec-9-enoylglycerol ⇌ CMP + Phosphatidylglycerophosphate dihexadec-9-enoyl  (cytosol)
   Genes: 1599__SBML_DOT5SBML_DOT__peg_._1634

62. isoheptadecanoyl-glycerol-3-phosphate O-acyltransferase (rxn10205_c), EC 2.3.1.15
   Glycerol-3-phosphate + fa11coa → CoA + 1-isoheptadecanoyl-sn-glycerol 3-phosphate  (cytosol)

63. isoheptadecanoyl-1-acylglycerol-3-phosphate O-acyltransferase (rxn10214_c), EC 2.3.1.51
   fa11coa + 1-isoheptadecanoyl-sn-glycerol 3-phosphate → CoA + H+ + 1,2-diisoheptadecanoyl-sn-glycerol 3-phosphate  (cytosol)

64. isoheptadecanoyl-phosphatidate cytidylyltransferase (rxn10220_c), EC 2.7.7.41
   CTP + 1,2-diisoheptadecanoyl-sn-glycerol 3-phosphate ⇌ PPi + H+ + CDP-1,2-diisoheptadecanoylglycerol  (cytosol)
   Genes: 1599__SBML_DOT5SBML_DOT__peg_._475

65. isoheptadecanoyl-CDPdiacylglycerol-serine O-phosphatidyltransferase (rxn10226_c), EC 2.7.8.8
   L-Serine + CDP-1,2-diisoheptadecanoylglycerol → CMP + 2 H+ + Diisoheptadecanoylphosphatidylserine  (cytosol)

66. isoheptadecanoyl-phosphatidylserine decarboxylase (rxn10232_c), EC 4.1.1.65
   2 H+ + Diisoheptadecanoylphosphatidylserine → CO2 + Diisoheptadecanoylphosphatidylethanolamine  (cytosol)

67. isoheptadecanoyl-phosphatidic acid phosphatase (rxn10238_c), EC 3.1.3.4
   H2O + 1,2-diisoheptadecanoyl-sn-glycerol 3-phosphate → Phosphate + H+ + 1,2-Diisoheptadecanoyl-sn-glycerol  (cytosol)

68. isoheptadecanoyl-UDP-glucosyltransferase (monoglucosyl) (rxn10283_c)
   UDP-glucose + 1,2-Diisoheptadecanoyl-sn-glycerol → UDP + Monoglucosyl-1,2 diisoheptadecanoylglycerol  (cytosol)

69. isoheptadecanoyl-UDP-glucosyltransferase (diglucosyl) (rxn10274_c)
   UDP-glucose + Monoglucosyl-1,2 diisoheptadecanoylglycerol → UDP + Diglucosyl-1,2 diisoheptadecanoylglycerol  (cytosol)

70. isoheptadecanoyl-lipoteichoic acid synthesis (n=24), linked, unsubstituted (rxn10292_c), EC 2.7.8.12
   24 CDPglycerol + Diglucosyl-1,2 diisoheptadecanoylglycerol → 24 CMP + 24 H+ + Isoheptadecanoyllipoteichoic acid (n=24), linked, unsubstituted  (cytosol)

71. isoheptadecanoyl-lipoteichoic acid synthesis (n=24), linked, glucose substituted (rxn10301_c), EC 2.4.1.52
   24 UDP-glucose + Isoheptadecanoyllipoteichoic acid (n=24), linked, unsubstituted ⇌ 24 UDP + Isoheptadecanoyllipoteichoic acid (n=24), linked, glucose substituted  (cytosol)
   Genes: 1599__SBML_DOT5SBML_DOT__peg_._787

72. isoheptadecanoyl-lipoteichoic acid synthesis (n=24), unlinked, D-alanine substituted (rxn10319_c)
   24 ATP + 24 D-Alanine + Isoheptadecanoyllipoteichoic acid (n=24), linked, unsubstituted → 24 PPi + 24 AMP + 48 H+ + Isoheptadecanoyllipoteichoic acid (n=24), linked, D-alanine substituted  (cytosol)
   Genes: 1599__SBML_DOT5SBML_DOT__peg_._1550

73. isoheptadecanoyl-lipoteichoic acid synthesis (n=24), linked, N-acetylglucosamine substituted (rxn10310_c), EC 2.7.8.-
   24 UDP-N-acetylglucosamine + Isoheptadecanoyllipoteichoic acid (n=24), linked, unsubstituted → 24 UDP + Isoheptadecanoyllipoteichoic acid (n=24), linked, N-acetyl-D-glucosamine  (cytosol)

74. anteisoheptadecanoyl-glycerol-3-phosphate O-acyltransferase (rxn10206_c), EC 2.3.1.15
   Glycerol-3-phosphate + fa12coa → CoA + 1-anteisoheptadecanoyl-sn-glycerol 3-phosphate  (cytosol)

75. Lysophospholipase L2 (2-acylglycerophosphotidate, n-C18:0) (rxn08822_c), EC 3.1.1.5
   2 H+ + Glycerol-3-phosphate + ocdca → H2O + 2-octadecanoyl-sn-glycerol 3-phosphate  (cytosol)

76. Phospholipase A1 (phosphatidate, n-C18:0) (periplasm) (rxn09128_c), EC 3.1.1.32
   H+ + ocdca + 2-octadecanoyl-sn-glycerol 3-phosphate → H2O + 1,2-dioctadecanoyl-sn-glycerol 3-phosphate  (cytosol)

77. CDP-diacylglycerol synthetase (n-C18:0) (rxn08311_c), EC 2.7.7.41
   CTP + 1,2-dioctadecanoyl-sn-glycerol 3-phosphate ⇌ PPi + H+ + CDP-1,2-dioctadecanoylglycerol  (cytosol)
   Genes: 1599__SBML_DOT5SBML_DOT__peg_._475

78. Phosphatidate phosphatase (n-C18:0) (rxn09067_c), EC 3.1.3.4
   H2O + 1,2-dioctadecanoyl-sn-glycerol 3-phosphate → Phosphate + H+ + 1,2-Diacyl-sn-glycerol dioctadecanoyl  (cytosol)

79. stearoyl-UDP-glucosyltransferase (monoglucosyl) (rxn10282_c)
   UDP-glucose + 1,2-Diacyl-sn-glycerol dioctadecanoyl → UDP + Monoglucosyl-1,2 distearoylglycerol  (cytosol)

80. stearoyl-UDP-glucosyltransferase (diglucosyl) (rxn10273_c)
   UDP-glucose + Monoglucosyl-1,2 distearoylglycerol → UDP + Diglucosyl-1,2 distearoylglycerol  (cytosol)

81. stearoyl-lipoteichoic acid synthesis (n=24), linked, unsubstituted (rxn10291_c), EC 2.7.8.12
   24 CDPglycerol + Diglucosyl-1,2 distearoylglycerol → 24 CMP + 24 H+ + Stearoyllipoteichoic acid (n=24), linked, unsubstituted  (cytosol)

82. stearoyl-lipoteichoic acid synthesis (n=24), linked, glucose substituted (rxn10300_c), EC 2.4.1.52
   24 UDP-glucose + Stearoyllipoteichoic acid (n=24), linked, unsubstituted ⇌ 24 UDP + Stearoyllipoteichoic acid (n=24), linked, glucose substituted  (cytosol)
   Genes: 1599__SBML_DOT5SBML_DOT__peg_._787

83. stearoyl-lipoteichoic acid synthesis (n=24), unlinked, D-alanine substituted (rxn10318_c)
   24 ATP + 24 D-Alanine + Stearoyllipoteichoic acid (n=24), linked, unsubstituted → 24 PPi + 24 AMP + 48 H+ + Stearoyllipoteichoic acid (n=24), linked, D-alanine substituted  (cytosol)
   Genes: 1599__SBML_DOT5SBML_DOT__peg_._1550

84. stearoyl-lipoteichoic acid synthesis (n=24), linked, N-acetylglucosamine substituted (rxn10309_c), EC 2.7.8.-
   24 UDP-N-acetylglucosamine + Stearoyllipoteichoic acid (n=24), linked, unsubstituted → 24 UDP + Stearoyllipoteichoic acid (n=24), linked, N-acetyl-D-glucosamine  (cytosol)

85. anteisoheptadecanoyl-CDPdiacylglycerol-serine O-phosphatidyltransferase (rxn10227_c), EC 2.7.8.8
   L-Serine + CDP-1,2-dianteisoheptadecanoylglycerol → CMP + 2 H+ + Dianteisoheptadecanoylphosphatidylserine  (cytosol)

86. anteisoheptadecanoyl-phosphatidylserine decarboxylase (rxn10233_c), EC 4.1.1.65
   2 H+ + Dianteisoheptadecanoylphosphatidylserine → CO2 + Dianteisoheptadecanoylphosphatidylethanolamine  (cytosol)

87. anteisoheptadecanoyl-phosphatidic acid phosphatase (rxn10239_c), EC 3.1.3.4
   H2O + 1,2-dianteisoheptadecanoyl-sn-glycerol 3-phosphate → Phosphate + H+ + 1,2-Dianteisoheptadecanoyl-sn-glycerol  (cytosol)

88. anteisoheptadecanoyl-UDP-glucosyltransferase (monoglucosyl) (rxn10284_c)
   UDP-glucose + 1,2-Dianteisoheptadecanoyl-sn-glycerol → UDP + Monoglucosyl-1,2 dianteisoheptadecanoylglycerol  (cytosol)

89. anteisoheptadecanoyl-UDP-glucosyltransferase (diglucosyl) (rxn10275_c)
   UDP-glucose + Monoglucosyl-1,2 dianteisoheptadecanoylglycerol → UDP + Diglucosyl-1,2 dianteisoheptadecanoylglycerol  (cytosol)

90. anteisoheptadecanoyl-lipoteichoic acid synthesis (n=24), linked, unsubstituted (rxn10293_c), EC 2.7.8.12
   24 CDPglycerol + Diglucosyl-1,2 dianteisoheptadecanoylglycerol → 24 CMP + 24 H+ + Anteisoheptadecanoyllipoteichoic acid (n=24), linked, unsubstituted  (cytosol)

91. anteisoheptadecanoyl-lipoteichoic acid synthesis (n=24), linked, glucose substituted (rxn10302_c), EC 2.4.1.52
   24 UDP-glucose + Anteisoheptadecanoyllipoteichoic acid (n=24), linked, unsubstituted ⇌ 24 UDP + Anteisoheptadecanoyllipoteichoic acid (n=24), linked, glucose substituted  (cytosol)
   Genes: 1599__SBML_DOT5SBML_DOT__peg_._787

92. anteisoheptadecanoyl-lipoteichoic acid synthesis (n=24), unlinked, D-alanine substituted (rxn10320_c)
   24 ATP + 24 D-Alanine + Anteisoheptadecanoyllipoteichoic acid (n=24), linked, unsubstituted → 24 PPi + 24 AMP + 48 H+ + Anteisoheptadecanoyllipoteichoic acid (n=24), linked, D-alanine substituted  (cytosol)
   Genes: 1599__SBML_DOT5SBML_DOT__peg_._1550

93. anteisoheptadecanoyl-lipoteichoic acid synthesis (n=24), linked, N-acetylglucosamine substituted (rxn10311_c), EC 2.7.8.-
   24 UDP-N-acetylglucosamine + Anteisoheptadecanoyllipoteichoic acid (n=24), linked, unsubstituted → 24 UDP + Anteisoheptadecanoyllipoteichoic acid (n=24), linked, N-acetyl-D-glucosamine  (cytosol)

94. 12-methyl-tetra-decanoyl-ACP:[acyl-carrier-protein] transferase (rxn05451_c), EC 2.3.1.0
   CoA + 2 H+ + 12-methyl-tetra-decanoyl-ACP ⇌ fa4coa + ACP  (cytosol)
   Genes: 1599__SBML_DOT5SBML_DOT__peg_._39

95. 12-methyl-tridecanoyl-ACP:[acyl-carrier-protein] transferase (rxn05455_c), EC 2.3.1.0
   CoA + 2 H+ + 12-methyl-tridecanoyl-ACP ⇌ fa1coa + ACP  (cytosol)
   Genes: 1599__SBML_DOT5SBML_DOT__peg_._39

96. 15-methyl-hexa-decanoyl-ACP:[acyl-carrier-protein] transferase (rxn05454_c), EC 2.3.1.0
   CoA + 2 H+ + 15-methyl-hexa-decanoyl-ACP ⇌ fa11coa + ACP  (cytosol)
   Genes: 1599__SBML_DOT5SBML_DOT__peg_._39

97. 14-methyl-pentadecanoyl-ACP:[acyl-carrier-protein] transferase (rxn05456_c), EC 2.3.1.0
   CoA + 2 H+ + 14-methyl-pentadecanoyl-ACP ⇌ fa6coa + ACP  (cytosol)
   Genes: 1599__SBML_DOT5SBML_DOT__peg_._39

98. 3-methylbutanoyl-CoA:[acyl-carrier-protein] transferase (rxn05383_c), EC 2.3.1.0
   Isovaleryl-CoA + ACP ⇌ CoA + H+ + isovaleryl-ACP  (cytosol)
   Genes: 1599__SBML_DOT5SBML_DOT__peg_._39

99. 3-methylbutanoyl-ACP:malonyl-[acyl-carrier-protein] C-acyltransferase (decarboxylating) (rxn05384_c), EC 2.3.1.0
   Malonyl-acyl-carrierprotein- + isovaleryl-ACP → CO2 + ACP + 5-methyl-3-oxo-hexanoyl-ACP  (cytosol)
   Genes: 1599__SBML_DOT5SBML_DOT__peg_._37 and 1599__SBML_DOT5SBML_DOT__peg_._41

100. 5-methyl-3-oxo-hexanoyl-ACP:NADP+ oxidoreductase (rxn05385_c), EC 1.1.1.0
   NADPH + H+ + 5-methyl-3-oxo-hexanoyl-ACP → NADP + 5-methyl-3-hydroxy-hexanoyl-ACP  (cytosol)

101. 5-methyl-3-hydroxy-hexanoyl-ACP hydro-lyase (rxn05386_c), EC 4.2.1.0
   5-methyl-3-hydroxy-hexanoyl-ACP → H2O + 5-methyl-trans-hex-2-enoyl-ACP  (cytosol)

102. 5-methyl-trans-hex-2-enoyl-ACP:NAD+ oxidoreductase (A-specific) (rxn05439_c), EC 1.3.1.0
   NADH + H+ + 5-methyl-trans-hex-2-enoyl-ACP → NAD + 5-methyl-hexanoyl-ACP  (cytosol)
   Genes: 1599__SBML_DOT5SBML_DOT__peg_._47

103. 5-methyl-hexanoyl-ACP:malonyl-[acyl-carrier-protein] C-acyltransferase (decarboxylating) (rxn05388_c), EC 2.3.1.0
   Malonyl-acyl-carrierprotein- + 5-methyl-hexanoyl-ACP → CO2 + ACP + 7-methyl-3-oxo-octanoyl-ACP  (cytosol)
   Genes: 1599__SBML_DOT5SBML_DOT__peg_._37 and 1599__SBML_DOT5SBML_DOT__peg_._41

104. 7-methyl-3-oxo-octanoyl-ACP:NADP+ oxidoreductase (rxn05389_c), EC 1.1.1.0
   NADPH + H+ + 7-methyl-3-oxo-octanoyl-ACP → NADP + 7-methyl-3-hydroxy-octanoyl-ACP  (cytosol)

105. 7-methyl-3-hydroxy-octanoyl-ACP hydro-lyase (rxn05390_c), EC 4.2.1.0
   7-methyl-3-hydroxy-octanoyl-ACP → H2O + 7-methyl-trans-oct-2-enoyl-ACP  (cytosol)

106. 7-methyl-trans-oct-2-enoyl-ACP:NAD+ oxidoreductase (A-specific) (rxn05440_c), EC 1.3.1.0
   NADH + H+ + 7-methyl-trans-oct-2-enoyl-ACP → NAD + 7-methyl-octanoyl-ACP  (cytosol)
   Genes: 1599__SBML_DOT5SBML_DOT__peg_._47

107. 7-methyl-octanoyl-ACP:malonyl-[acyl-carrier-protein] C-acyltransferase (decarboxylating) (rxn05392_c), EC 2.3.1.0
   Malonyl-acyl-carrierprotein- + 7-methyl-octanoyl-ACP → CO2 + ACP + 9-methyl-3-oxo-decanoyl-ACP  (cytosol)
   Genes: 1599__SBML_DOT5SBML_DOT__peg_._37 and 1599__SBML_DOT5SBML_DOT__peg_._41

108. 9-methyl-3-oxo-decanoyl-ACP:NADP+ oxidoreductase (rxn05393_c), EC 1.1.1.0
   NADPH + H+ + 9-methyl-3-oxo-decanoyl-ACP → NADP + 9-methyl-3-hydroxy-decanoyl-ACP  (cytosol)

109. 9-methyl-3-hydroxy-decanoyl-ACP hydro-lyase (rxn05394_c), EC 4.2.1.0
   9-methyl-3-hydroxy-decanoyl-ACP → H2O + 9-methyl-trans-dec-2-enoyl-ACP  (cytosol)

110. 9-methyl-trans-dec-2-enoyl-ACP:NAD+ oxidoreductase (A-specific) (rxn05441_c), EC 1.3.1.0
   NADH + H+ + 9-methyl-trans-dec-2-enoyl-ACP → NAD + 9-methyl-decanoyl-ACP  (cytosol)
   Genes: 1599__SBML_DOT5SBML_DOT__peg_._47

111. 9-methyl-decanoyl-ACP:malonyl-[acyl-carrier-protein] C-acyltransferase (decarboxylating) (rxn05396_c), EC 2.3.1.0
   Malonyl-acyl-carrierprotein- + 9-methyl-decanoyl-ACP → CO2 + ACP + 11-methyl-3-oxo-dodecanoyl-ACP  (cytosol)
   Genes: 1599__SBML_DOT5SBML_DOT__peg_._37 and 1599__SBML_DOT5SBML_DOT__peg_._41

112. 11-methyl-3-oxo-dodecanoyl-ACP:NADP+ oxidoreductase (rxn05397_c), EC 1.1.1.0
   NADPH + H+ + 11-methyl-3-oxo-dodecanoyl-ACP → NADP + 11-methyl-3-hydroxy-dodecanoyl-ACP  (cytosol)

113. 11-methyl-3-hydroxy-dodecanoyl-ACP hydro-lyase (rxn05398_c), EC 4.2.1.0
   11-methyl-3-hydroxy-dodecanoyl-ACP → H2O + 11-methyl-trans-dodec-2-enoyl-ACP  (cytosol)

114. 11-methyl-trans-dodec-2-enoyl-ACP:NAD+ oxidoreductase (A-specific) (rxn05442_c), EC 1.3.1.0
   NADH + H+ + 11-methyl-trans-dodec-2-enoyl-ACP → NAD + 11-methyl-dodecanoyl-ACP  (cytosol)
   Genes: 1599__SBML_DOT5SBML_DOT__peg_._47

115. 11-methyl-dodecanoyl-ACP:malonyl-[acyl-carrier-protein] C-acyltransferase (decarboxylating) (rxn05400_c), EC 2.3.1.0
   Malonyl-acyl-carrierprotein- + 11-methyl-dodecanoyl-ACP → CO2 + ACP + 13-methyl-3-oxo-tetra-decanoyl-ACP  (cytosol)
   Genes: 1599__SBML_DOT5SBML_DOT__peg_._37 and 1599__SBML_DOT5SBML_DOT__peg_._41

116. 13-methyl-3-oxo-tetra-decanoyl-ACP:NADP+ oxidoreductase (rxn05401_c), EC 1.1.1.0
   NADPH + H+ + 13-methyl-3-oxo-tetra-decanoyl-ACP → NADP + 13-methyl-3-hydroxy-tetra-decanoyl-ACP  (cytosol)

117. 13-methyl-3-hydroxy-tetra-decanoyl-ACP hydro-lyase (rxn05402_c), EC 4.2.1.0
   13-methyl-3-hydroxy-tetra-decanoyl-ACP → H2O + 13-methyl-trans-tetra-dec-2-enoyl-ACP  (cytosol)

118. 13-methyl-trans-tetra-dec-2-enoyl-ACP:NAD+ oxidoreductase (A-specific) (rxn05443_c), EC 1.3.1.0
   NADH + H+ + 13-methyl-trans-tetra-dec-2-enoyl-ACP → NAD + 13-methyl-tetra-decanoyl-ACP  (cytosol)
   Genes: 1599__SBML_DOT5SBML_DOT__peg_._47

119. 13-methyl-tetra-decanoyl-ACP:malonyl-[acyl-carrier-protein] C-acyltransferase (decarboxylating) (rxn05404_c), EC 2.3.1.0
   Malonyl-acyl-carrierprotein- + 13-methyl-tetra-decanoyl-ACP → CO2 + ACP + 15-methyl-3-oxo-hexa-decanoyl-ACP  (cytosol)
   Genes: 1599__SBML_DOT5SBML_DOT__peg_._37 and 1599__SBML_DOT5SBML_DOT__peg_._41

120. 15-methyl-3-oxo-hexa-decanoyl-ACP:NADP+ oxidoreductase (rxn05405_c), EC 1.1.1.0
   NADPH + H+ + 15-methyl-3-oxo-hexa-decanoyl-ACP → NADP + 15-methyl-3-hydroxy-hexa-decanoyl-ACP  (cytosol)

121. 15-methyl-3-hydroxy-hexa-decanoyl-ACP hydro-lyase (rxn05406_c), EC 4.2.1.0
   15-methyl-3-hydroxy-hexa-decanoyl-ACP → H2O + 15-methyl-trans-hexa-dec-2-enoyl-ACP  (cytosol)

122. 15-methyl-trans-hexa-dec-2-enoyl-ACP:NAD+ oxidoreductase (A-specific) (rxn05444_c), EC 1.3.1.0
   NADH + H+ + 15-methyl-trans-hexa-dec-2-enoyl-ACP → NAD + 15-methyl-hexa-decanoyl-ACP  (cytosol)
   Genes: 1599__SBML_DOT5SBML_DOT__peg_._47

123. 4-methyl-3-oxo-hexanoyl-ACP:NADP+ oxidoreductase (rxn05360_c), EC 1.1.1.0
   NADPH + H+ + 4-methyl-3-oxo-hexanoyl-ACP → NADP + 4-methyl-3-hydroxy-hexanoyl-ACP  (cytosol)

124. 4-methyl-3-hydroxy-hexanoyl-ACP hydro-lyase (rxn05361_c), EC 4.2.1.0
   4-methyl-3-hydroxy-hexanoyl-ACP → H2O + 4-methyl-trans-hex-2-enoyl-ACP  (cytosol)

125. 4-methyl-trans-hex-2-enoyl-ACP:NAD+ oxidoreductase (A-specific) (rxn05433_c), EC 1.3.1.0
   NADH + H+ + 4-methyl-trans-hex-2-enoyl-ACP → NAD + 4-methyl-hexanoyl-ACP  (cytosol)
   Genes: 1599__SBML_DOT5SBML_DOT__peg_._47

126. 4-methyl-hexanoyl-ACP:malonyl-[acyl-carrier-protein] C-acyltransferase (decarboxylating) (rxn05363_c), EC 2.3.1.0
   Malonyl-acyl-carrierprotein- + 4-methyl-hexanoyl-ACP → CO2 + ACP + 6-methyl-3-oxo-octanoyl-ACP  (cytosol)
   Genes: 1599__SBML_DOT5SBML_DOT__peg_._37 and 1599__SBML_DOT5SBML_DOT__peg_._41

127. 6-methyl-3-oxo-octanoyl-ACP:NADP+ oxidoreductase (rxn05364_c), EC 1.1.1.0
   NADPH + H+ + 6-methyl-3-oxo-octanoyl-ACP → NADP + 6-methyl-3-hydroxy-octanoyl-ACP  (cytosol)

128. 6-methyl-3-hydroxy-octanoyl-ACP hydro-lyase (rxn05365_c), EC 4.2.1.0
   6-methyl-3-hydroxy-octanoyl-ACP → H2O + 6-methyl-trans-oct-2-enoyl-ACP  (cytosol)

129. 6-methyl-trans-oct-2-enoyl-ACP:NAD+ oxidoreductase (A-specific) (rxn05434_c), EC 1.3.1.0
   NADH + H+ + 6-methyl-trans-oct-2-enoyl-ACP → NAD + 6-methyl-octanoyl-ACP  (cytosol)
   Genes: 1599__SBML_DOT5SBML_DOT__peg_._47

130. 6-methyl-octanoyl-ACP:malonyl-[acyl-carrier-protein] C-acyltransferase (decarboxylating) (rxn05367_c), EC 2.3.1.0
   Malonyl-acyl-carrierprotein- + 6-methyl-octanoyl-ACP → CO2 + ACP + 8-methyl-3-oxo-decanoyl-ACP  (cytosol)
   Genes: 1599__SBML_DOT5SBML_DOT__peg_._37 and 1599__SBML_DOT5SBML_DOT__peg_._41

131. 8-methyl-3-oxo-decanoyl-ACP:NADP+ oxidoreductase (rxn05368_c), EC 1.1.1.0
   NADPH + H+ + 8-methyl-3-oxo-decanoyl-ACP → NADP + 8-methyl-3-hydroxy-decanoyl-ACP  (cytosol)

132. 8-methyl-3-hydroxy-decanoyl-ACP hydro-lyase (rxn05369_c), EC 4.2.1.0
   8-methyl-3-hydroxy-decanoyl-ACP → H2O + 8-methyl-trans-dec-2-enoyl-ACP  (cytosol)

133. 8-methyl-trans-dec-2-enoyl-ACP:NAD+ oxidoreductase (A-specific) (rxn05435_c), EC 1.3.1.0
   NADH + H+ + 8-methyl-trans-dec-2-enoyl-ACP → NAD + 8-methyl-decanoyl-ACP  (cytosol)
   Genes: 1599__SBML_DOT5SBML_DOT__peg_._47

134. 8-methyl-decanoyl-ACP:malonyl-[acyl-carrier-protein] C-acyltransferase (decarboxylating) (rxn05371_c), EC 2.3.1.0
   Malonyl-acyl-carrierprotein- + 8-methyl-decanoyl-ACP → CO2 + ACP + 10-methyl-3-oxo-dodecanoyl-ACP  (cytosol)
   Genes: 1599__SBML_DOT5SBML_DOT__peg_._37 and 1599__SBML_DOT5SBML_DOT__peg_._41